One subsystem of Faecalibacterium prausnitzii A2-165 (SysBioChalmers/GEM2CB_model), a genome-scale metabolic model of Faecalibacterium prausnitzii: 1 reaction.

Boundary reactions, boundary, both ways: Fe3+_Fe.

Subsystem: Fe+3/Exchange